# Cardiolipin Biosynthesis CL(18:1(9Z)/18:0/20:2(11Z,14Z)/18:4(6Z,9Z,12Z,15Z)) (SMP0291937)

Organism: Mus musculus
Category: Metabolite Pathway / Metabolic

## Description
Cardiolipin (CL) is an important component of the inner mitochondrial membrane where it constitutes about 20% of the total lipid composition. It is essential for the optimal function of numerous enzymes that are involved in mitochondrial energy metabolism (Wikipedia). Cardiolipin biosynthesis occurs mainly in the mitochondria, but there also exists an alternative synthesis route for CDP-diacylglycerol that takes place in the endoplasmic reticulum. This second route may supplement this pathway. All membrane-localized enzymes are coloured dark green in the image. First, dihydroxyacetone phosphate (or glycerone phosphate) from glycolysis is used by the cytosolic enzyme glycerol-3-phosphate dehydrogenase [NAD(+)] to synthesize sn-glycerol 3-phosphate. Second, the mitochondrial outer membrane enzyme glycerol-3-phosphate acyltransferase esterifies an acyl-group to the sn-1 position of sn-glycerol 3-phosphate to form 1-acyl-sn-glycerol 3-phosphate (lysophosphatidic acid or LPA). Third, the enzyme 1-acyl-sn-glycerol-3-phosphate acyltransferase converts LPA into phosphatidic acid (PA or 1,2-diacyl-sn-glycerol 3-phosphate) by esterifying an acyl-group to the sn-2 position of the glycerol backbone. PA is then transferred to the inner mitochondrial membrane to continue cardiolipin synthesis. Fourth, magnesium-dependent phosphatidate cytidylyltransferase catalyzes the conversion of PA into CDP-diacylglycerol. Fifth, CDP-diacylglycerol--glycerol-3-phosphate 3-phosphatidyltransferase synthesizes phosphatidylglycerophosphate (PGP). Sixth, phosphatidylglycerophosphatase and protein-tyrosine phosphatase dephosphorylates PGP to form phosphatidylglycerol (PG). Last, cardiolipin synthase catalyzes the synthesis of cardiolipin by transferring a phosphatidyl group from a second CDP-diacylglycerol to PG. It requires a divalent metal cation cofactor.

## Reactions among these elements
1. Dihydroxyacetone phosphate + NADH => Glycerol 3-phosphate + NAD; catalysed by Glycerol-3-phosphate dehydrogenase [NAD(+)], cytoplasmic (Gpd1)
2. Oleoyl-CoA + Glycerol 3-phosphate => Coenzyme A + LysoPA(18:1(9Z)/0:0); catalysed by Glycerol-3-phosphate acyltransferase (Gpam), glycerol-3-phosphate acyltransferase
3. LysoPA(18:1(9Z)/0:0) + Stearoyl-CoA => PA(18:1(9Z)/18:0) + Coenzyme A; catalysed by 1-Acyl-sn-glycerol-3-phosphate acyltransferase epsilon (Agpat5)
4. Cytidine triphosphate + PA(18:1(9Z)/18:0) => Pyrophosphate + CDP-DG(18:1(9Z)/18:0); catalysed by Phosphatidate cytidylyltransferase 2 (Cds2)
5. CDP-DG(18:1(9Z)/18:0) + Glycerol 3-phosphate => PGP(18:1(9Z)/18:0) + Cytidine monophosphate; catalysed by CDP-diacylglycerol--glycerol-3-phosphate 3-phosphatidyltransferase, mitochondrial (Pgs1)

## Proteins
Glycerol-3-phosphate dehydrogenase [NAD(+)], cytoplasmic (Gpd1, P13707); Glycerol-3-phosphate dehydrogenase [NAD(+)], cytoplasmic (Gpd1, Q5DTS5); 1-Acyl-sn-glycerol-3-phosphate acyltransferase epsilon (Agpat5, Q9D1E8); 1-acyl-sn-glycerol-3-phosphate acyltransferase epsilon (Agpat5, Q8CGN6); Phosphatidate cytidylyltransferase 2 (Cds2, Q99L43); Phosphatidate cytidylyltransferase 2 (Cds2, Q6NSU1); CDP-diacylglycerol--glycerol-3-phosphate 3-phosphatidyltransferase, mitochondrial (Pgs1, Q8BHF7); CDP-diacylglycerol--glycerol-3-phosphate 3-phosphatidyltransferase, mitochondrial (Pgs1, Q8R4R7); Phosphatidylglycerophosphatase and protein-tyrosine phosphatase 1 (Ptpmt1, Q66GT5); Phosphatidylglycerophosphatase and protein-tyrosine phosphatase 1 (Ptpmt1, Q9D622); Glycerol-3-phosphate acyltransferase; Cardiolipin synthase

## Genes in the diagram
Gpam, Crls1

## Metabolites
CDP-DG(18:1(9Z)/18:0); Coenzyme A; Cytidine monophosphate; Cytidine triphosphate; Dihydroxyacetone phosphate; Glycerol 3-phosphate; Hydrogen Ion; LysoPA(18:1(9Z)/0:0); NAD; NADH; Oleoyl-CoA; PA(18:1(9Z)/18:0); PG(16:0/16:0); PGP(18:1(9Z)/18:0); Phosphate; Pyrophosphate; Stearoyl-CoA; Water

## References
PMID 3027100, PMID 3755721, PMID 3015943, PMID 1721057, PMID 16682971, PMID 16141072